Pathway: Valine, leucine and isoleucine degradation - Methanothermobacter sp. KEPCO-1
KEGG pathway metk00280
Organism: Methanothermobacter sp. KEPCO-1 (Prokaryotes > Archaea > Methanobacteriota > Methanothermobacter)
Genes are placed on KEGG's reference pathway by orthology. The organism may not use every step.
Only part of this genome's gene assignments is listed here.
Class: Metabolism > Amino acid metabolism

## Reactions
* L-Leucine <=> 4-Methyl-2-oxopentanoate. L-Leucine + 2-Oxoglutarate <=> 4-Methyl-2-oxopentanoate + L-Glutamate (R01090, EC 2.6.1.42). Catalysed by branched-chain amino acid aminotransferase: ilvE (FVF72_04450).
* Enzyme N6-(dihydrolipoyl)lysine => Enzyme N6-(lipoyl)lysine. Enzyme N6-(dihydrolipoyl)lysine + NAD+ <=> Enzyme N6-(lipoyl)lysine + NADH + H+ (R07618, EC 1.8.1.4). Catalysed by dihydrolipoyl dehydrogenase: FVF72_03400.
* Acetyl-CoA <=> Acetoacetyl-CoA. 2 Acetyl-CoA <=> CoA + Acetoacetyl-CoA (R00238, EC 2.3.1.9). Catalysed by acetyl-CoA C-acetyltransferase: FVF72_07580.
* Acetyl-CoA + Acetoacetyl-CoA => (S)-3-Hydroxy-3-methylglutaryl-CoA. (S)-3-Hydroxy-3-methylglutaryl-CoA + CoA <=> Acetyl-CoA + H2O + Acetoacetyl-CoA (R01978, EC 2.3.3.10). Catalysed by hydroxymethylglutaryl-CoA synthase: FVF72_07585.
* L-Valine <=> 3-Methyl-2-oxobutanoic acid. L-Valine + 2-Oxoglutarate <=> 3-Methyl-2-oxobutanoic acid + L-Glutamate (R01214, EC 2.6.1.42). Catalysed by branched-chain amino acid aminotransferase: ilvE.
* L-Isoleucine <=> (S)-3-Methyl-2-oxopentanoic acid. L-Isoleucine + 2-Oxoglutarate <=> (S)-3-Methyl-2-oxopentanoic acid + L-Glutamate (R02199, EC 2.6.1.42). Catalysed by branched-chain amino acid aminotransferase: ilvE.
